# Quorum sensing - Brevundimonas sp. NIBR11
KEGG pathway bren02024
Organism: Brevundimonas sp. NIBR11 (Prokaryotes > Bacteria > Alphaproteobacteria > Brevundimonas)
Genes are placed on KEGG's reference pathway by orthology. The organism may not use every step.
Only part of this genome's gene assignments is listed here.
Class: Cellular Processes > Cellular community - prokaryotes

## Genes
- aroH (KKHFBJBL_01023): 3-deoxy-7-phosphoheptulonate synthase [K01626; EC 2.5.1.54]
- trpE (KKHFBJBL_01408): anthranilate synthase component I [K01657; EC 4.1.3.27]
- trpG (KKHFBJBL_01410): anthranilate synthase component II [K01658; EC 4.1.3.27]
- secA (KKHFBJBL_02687): preprotein translocase subunit SecA [K03070; EC 7.4.2.8]
- secB (KKHFBJBL_02902): preprotein translocase subunit SecB [K03071]
- secE (KKHFBJBL_01937): preprotein translocase subunit SecE [K03073]
- secY (KKHFBJBL_01070): preprotein translocase subunit SecY [K03076]
- ffh (KKHFBJBL_00007): signal recognition particle subunit SRP54 [K03106; EC 3.6.5.4]
- ftsY (KKHFBJBL_02720): fused signal recognition particle receptor [K03110]
- yidC (KKHFBJBL_00072): YidC/Oxa1 family membrane protein insertase [K03217]
- hfq (KKHFBJBL_01351): host factor-I protein [K03666]
- kdpE (KKHFBJBL_02843): two-component system, OmpR family, KDP operon response regulator KdpE [K07667]
- zur (KKHFBJBL_03125): Fur family transcriptional regulator, zinc uptake regulator [K09823]
- ribD_1 (KKHFBJBL_01289): diaminohydroxyphosphoribosylaminopyrimidine deaminase / 5-amino-6-(5-phosphoribosylamino)uracil reductase [K11752; EC 3.5.4.26, 1.1.1.193]
- ribD_2 (KKHFBJBL_02950): diaminohydroxyphosphoribosylaminopyrimidine deaminase / 5-amino-6-(5-phosphoribosylamino)uracil reductase [K11752; EC 3.5.4.26, 1.1.1.193]
